TBepi4208Balanced (celawson87/reverseEcology): Proteorhodopsin|Carotenoids
Organism: an organism or community that the file does not name
3 reactions and 1 gene.

1. Geranylgeranyl-diphosphate:geranylgeranyl-diphosphate, EC 2.5.1.32
   2 Geranylgeranyl diphosphate => PPi + Prephytoene diphosphate  (cytoplasm)
   Genes: kb|g.236069.CDS.45

2. prephytoene diphosphate:geranylgeranyl-diphosphate, EC 2.5.1.32
   Prephytoene diphosphate => Phytoene + PPi  (cytoplasm)
   Genes: kb|g.236069.CDS.45

3. prephytoene diphosphate:geranylgeranyl-diphosphate, EC 2.5.1.32
   Prephytoene diphosphate => PPi + 15-cis-Phytoene  (cytoplasm)
   Genes: kb|g.236069.CDS.45